Fructose and mannose metabolism in Yarrowia lipolytica
Subsystem of v4.1.2 (Halion1/dFBA-Y.lipo), a genome-scale metabolic model of Yarrowia lipolytica. It holds 19 reactions and 15 genes.

- D-fructose 1-phosphate <=> D-glyceraldehyde + dihydroxyacetone phosphate in the cytoplasm. D-fructose 1-phosphate D-glyceraldehyde-3-phosphate-lyase (EC 4.1.2.13), encoded by YALI0E26004g. Reaction included due to orthology and bidirectional BLAST with S. cerevisiae gene, added by getModelFromHomology
- D-fructose 1,6-bisphosphate <=> dihydroxyacetone phosphate + glyceraldehyde 3-phosphate in the cytoplasm. fructose-bisphosphate aldolase (EC 4.1.2.13), encoded by YALI0E26004g. PMID 8435847. Reaction included due to orthology and bidirectional BLAST with S. cerevisiae gene, added by getModelFromHomology
- sedoheptulose 1,7-bisphosphate <=> D-erythrose 4-phosphate + dihydroxyacetone phosphate in the cytoplasm. sedoheptulose 1,7-bisphosphate D-glyceraldehyde-3-phosphate-lyase (EC 4.1.2.13), encoded by YALI0E26004g. Reaction included due to orthology and bidirectional BLAST with S. cerevisiae gene, added by getModelFromHomology
- dihydroxyacetone phosphate <=> glyceraldehyde 3-phosphate in the cytoplasm. triose-phosphate isomerase (EC 5.3.1.1), encoded by YALI0F05214g. PMID 6759603. Reaction included due to orthology and bidirectional BLAST with S. cerevisiae gene, added by getModelFromHomology
- D-glucitol + NAD => D-fructose + H+ + NADH in the cytoplasm. D-sorbitol dehydrogenase (D-fructose producing) (EC 1.1.1.14), encoded by YALI0E12463g. Reaction included due to orthology and bidirectional BLAST with S. cerevisiae gene, added by getModelFromHomology
- ATP + D-fructose => ADP + D-fructose 6-phosphate + H+ in the cytoplasm. hexokinase (D-fructose:ATP) (EC 2.7.1.1), encoded by YALI0B22308g. Reaction included due to bidirectional BLAST with S. cerevisiae gene, added by getModelFromHomology
- ATP + D-fructose 6-phosphate => ADP + beta-D-fructose 2,6-bisphosphate + H+ in the cytoplasm. 6-phosphofructo-2-kinase (EC 2.7.1.105), encoded by YALI0F27885g. Reaction included due to orthology and bidirectional BLAST with S. cerevisiae gene, added by getModelFromHomology
- beta-D-fructose 2,6-bisphosphate + H2O => D-fructose 6-phosphate + phosphate in the cytoplasm. fructose-2,6-bisphosphate 2-phosphatase (EC 3.1.3.46), encoded by YALI0E17633g. Reaction included due to orthology and bidirectional BLAST with S. cerevisiae gene, added by getModelFromHomology
- D-mannose 6-phosphate <=> D-fructose 6-phosphate in the cytoplasm. mannose-6-phosphate isomerase (EC 5.3.1.8), encoded by YALI0B18348g. Reaction included due to orthology and bidirectional BLAST with S. cerevisiae gene, added by getModelFromHomology
- ATP + D-fructose 6-phosphate => ADP + D-fructose 1,6-bisphosphate + H+ in the cytoplasm. phosphofructokinase (EC 2.7.1.11), encoded by YALI0D16357g and YALI0D16357g. PMID 3007939. Reaction included due to bidirectional BLAST with S. cerevisiae gene, added by getModelFromHomology
- D-fructose 1,6-bisphosphate + H2O => D-fructose 6-phosphate + phosphate in the cytoplasm. fructose-bisphosphatase (EC 3.1.3.11), encoded by YALI0A15972g. Reaction included due to orthology and bidirectional BLAST with S. cerevisiae gene, added by getModelFromHomology
- NADP(+) + D-mannitol <=> D-fructose + H+ + NADPH in the cytoplasm. mannitol dehydrogenase (EC 1.1.1.138), encoded by YALI0B16192g. Reaction curated by previous model reconstruction (iNL895, iYL619_PCP, etc.)
- ATP + glycerone => ADP + dihydroxyacetone phosphate + H+ in the cytoplasm. dihydroxyacetone kinase (EC 2.7.1.28, 2.7.1.29), encoded by YALI0E20691g or YALI0F09273g. Reaction included due to bidirectional BLAST with S. cerevisiae gene, added by getModelFromHomology
- ATP + D-glucose => ADP + D-glucose 6-phosphate + H+ in the cytoplasm. hexokinase (D-glucose:ATP) (EC 2.7.1.1, 2.7.1.2), encoded by YALI0B22308g or YALI0E15488g. PMID 6394965. Reaction included due to bidirectional BLAST with S. cerevisiae gene, added by getModelFromHomology
- ATP + D-mannose => ADP + D-mannose 6-phosphate + H+ in the cytoplasm. hexokinase (D-mannose:ATP) (EC 2.7.1.1), encoded by YALI0B22308g. Reaction included due to bidirectional BLAST with S. cerevisiae gene, added by getModelFromHomology
- D-mannose 1-phosphate <=> D-mannose 6-phosphate in the cytoplasm. phosphomannomutase (EC 5.4.2.8), encoded by YALI0D13112g. Reaction included due to bidirectional BLAST with S. cerevisiae gene, added by getModelFromHomology
- L-glucitol + NAD => H+ + L-sorbose + NADH in the cytoplasm. L-sorbitol dehydrogenase (L-sorbose-producing) (EC 1.1.1.14), encoded by YALI0E12463g. Reaction included due to orthology and bidirectional BLAST with S. cerevisiae gene, added by getModelFromHomology
- D-mannose 1-phosphate + GTP + H+ => diphosphate + GDP-alpha-D-mannose in the cytoplasm. mannose-1-phosphate guanylyltransferase (EC 2.7.7.13), encoded by YALI0C06490g. Reaction included due to orthology and bidirectional BLAST with S. cerevisiae gene, added by getModelFromHomology
- ATP + sedoheptulose 7-phosphate => ADP + H+ + sedoheptulose 1,7-bisphosphate in the cytoplasm. phosphofructokinase (s7p) (EC 2.7.1.11), encoded by YALI0D16357g and YALI0D16357g. Reaction included due to bidirectional BLAST with S. cerevisiae gene, added by getModelFromHomology